Oxidative Phosphorylation in Methylocystis bryophila
Subsystem of iXL608_Methylocystis bryophila (xinlia/GEM_iXL608), a genome-scale metabolic model of Methylocystis bryophila. It holds 5 reactions and 3 genes.
The model file names no subsystems; reactions are grouped by the subsystem or pathway that their identifiers have in BiGG, VMH, KEGG or MetaCyc, so a group may be only a fragment of its pathway.

1. NAD transhydrogenase, EC 1.6.1.1, 1.6.1.2, 1.6.1.3
   NAD+ + NADPH <-> NADH + NADP+  (cytosol)
   Rhea 11692, 11693; KEGG R00112; MetaNetX MNXR101898

2. Nitrate reductase (Ubiquinol-8)
   Nitrate [cytosol] + 2 H+ [cytosol] + Ubiquinol-8 [cytosol] -> Nitrite [cytosol] + H2O [cytosol] + Ubiquinone-8 [cytosol] + 2 H+ [periplasm]
   Genes: DSM21852_17350
   Rhea 29147, 29148; KEGG R00798; MetaNetX MNXR101986

3. Nitrite Reductase (NADH), EC 1.7.1.15, 1.7.1.4
   5 H+ + 3 NADH + Nitrite -> 2 H2O + 3 NAD+ + Ammonium  (cytosol)
   Genes: DSM21852_17360 or DSM21852_17370
   Rhea 24628, 24629; KEGG R00787; MetaNetX MNXR102062

4. NADH dehydrogenase (ubiquinone-8 & 3 protons), EC 1.6.5.3
   4 H+ [cytosol] + NADH [cytosol] + Ubiquinone-8 [cytosol] -> NAD+ [cytosol] + Ubiquinol-8 [cytosol] + 3 H+ [periplasm]
   MetaNetX MNXR101864

5. Thioredoxin reductase (NADPH), EC 1.6.4.5, 1.8.1.9
   H+ + NADPH + Oxidized thioredoxin -> NADP+ + Reduced thioredoxin  (cytosol)
   KEGG R02016; MetaNetX MNXR104766